C_beijerinckii_13821 (DriesClose/Validation-PaRMMoSaHN): cob(II)yrinate a,c-diamide biosynthesis I (early cobalt insertion)
Organism: an organism or community that the file does not name
6 reactions and 4 genes.

1. S-Adenosyl-L-methionine:uroporphyrin-III C-methyltransferase (rxn02287_c0), EC 2.1.1.107
   2 S-Adenosyl-L-methionine + UroporphyrinogenIII ⇌ H+ + 2 S-Adenosyl-homocysteine + Precorrin 2  (cytosol)
   Genes: EGBHEG_20125

2. S-adenosyl-L-methionine:uroporphyrinogen-III C-methyltransferase (rxn05005_c0), EC 2.1.1.107
   S-Adenosyl-L-methionine + UroporphyrinogenIII ⇌ H+ + S-Adenosyl-homocysteine + Precorrin 1  (cytosol)
   Genes: EGBHEG_20125

3. S-adenosyl-L-methionine:precorrin-1 C-methyltransferase (rxn05006_c0), EC 2.1.1.107
   S-Adenosyl-L-methionine + Precorrin 1 ⇌ S-Adenosyl-homocysteine + Precorrin 2  (cytosol)
   Genes: EGBHEG_20125

4. S-adenosyl-L-methionine:cobalt-precorrin-5B (C1)-methyltransferase (rxn07587_c0), EC 2.1.1.195
   S-Adenosyl-L-methionine + Cobalt-precorrin 5B ⇌ S-Adenosyl-homocysteine + Cobalt-precorrin 6  (cytosol)
   Genes: EGBHEG_02710

5. Cobaltochelatase (rxn04045_c0), EC 4.99.1.3
   Precorrin 2 + Co2+ → 3 H+ + Cobalt-precorrin 2  (cytosol)
   Genes: EGBHEG_02690

6. cobyrinate:L-glutamine amido-ligase (ADP-forming) (rxn06979_c0), EC 6.3.5.11
   2 H2O + 2 ATP + 2 L-Glutamine + Cobyrinate → 2 Phosphate + 2 H+ + 2 ADP + 2 L-Glutamate + Cob(II)yrinate diamide  (cytosol)
   Genes: EGBHEG_02695